One subsystem of AGORA2 Helicobacter pylori Hp P 62, a genome-scale metabolic model of Helicobacter pylori Hp P 62, version 2.01: 3 reactions and 7 genes.
Reactions are grouped by the subsystem they have in other AGORA2 strains.

1. 2-dehydro-3-deoxy-6-phosphogalactonate aldolase, EC 4.1.2.21
   2-Dehydro-3-deoxy-D-galactonate 6-phosphate <-> Glyceraldehyde 3-phosphate + Pyruvate  (cytoplasm)
   Genes: AYS71_RS07010 or AYS71_RS04405 or WP_000850910.1

2. UTP-Glucose-1-Phosphate Uridylyltransferase, EC 2.7.7.9
   D-Glucose 1-phosphate + proton + UTP <-> Diphosphate + UDPglucose  (cytoplasm)
   Genes: WP_000591485.1 or AYS71_RS03585

3. UDPglucose 4-Epimerase, EC 5.1.3.2
   UDPglucose <-> UDP-D-galactose(2-)  (cytoplasm)
   Genes: AYS71_RS02440 or WP_001186053.1

Genes: AYS71_RS07010, AYS71_RS04405, WP_000850910.1, WP_000591485.1, AYS71_RS03585, AYS71_RS02440, WP_001186053.1

Subsystem: Galactose metabolism